Pathway: Biosynthesis of cofactors - Legionella pneumophila 2300/99 Alcoy (serogroup 1)
KEGG pathway lpa01240
Organism: Legionella pneumophila 2300/99 Alcoy (serogroup 1) (Prokaryotes > Bacteria > other Gammaproteobacteria > Legionella)
Genes are placed on KEGG's reference pathway by orthology. The organism may not use every step.
Class: Pathway map

## Heme biosynthesis, plants and bacteria, glutamate => heme (module M00121, complete in this genome)
1) L-Glutamate => L-Glutamyl-tRNA(Glu). tRNA(Glu) + L-Glutamate + ATP <=> L-Glutamyl-tRNA(Glu) + Diphosphate + AMP (R05578, EC 6.1.1.17). Catalysed by glutamyl-tRNA synthetase: glnS (lpa_02766).
2) L-Glutamyl-tRNA(Glu) => (S)-4-Amino-5-oxopentanoate. L-Glutamyl-tRNA(Glu) + NADPH + H+ <=> (S)-4-Amino-5-oxopentanoate + tRNA(Glu) + NADP+ (R04109, EC 1.2.1.70). Catalysed by glutamyl-tRNA reductase: lpa_03345.
3) (S)-4-Amino-5-oxopentanoate => 5-Aminolevulinate. 5-Aminolevulinate <=> (S)-4-Amino-5-oxopentanoate (R02272, EC 5.4.3.8). Catalysed by glutamate-1-semialdehyde 2,1-aminomutase: hemL (lpa_02231).
4) 5-Aminolevulinate => Porphobilinogen. 2 5-Aminolevulinate <=> Porphobilinogen + 2 H2O (R00036, EC 4.2.1.24). Catalysed by porphobilinogen synthase: hemB (lpa_02613).
5) Porphobilinogen => Hydroxymethylbilane. 4 Porphobilinogen + H2O <=> Hydroxymethylbilane + 4 Ammonia (R00084, EC 2.5.1.61). Catalysed by hydroxymethylbilane synthase: hemC (lpa_03992).
6) Hydroxymethylbilane => Uroporphyrinogen III. Hydroxymethylbilane <=> Uroporphyrinogen III + H2O (R03165, EC 4.2.1.75). Catalysed by uroporphyrinogen-III synthase: hemD (lpa_03993).
7) Uroporphyrinogen III => Coproporphyrinogen III. Uroporphyrinogen III <=> Coproporphyrinogen III + 4 CO2 (R03197, EC 4.1.1.37). Catalysed by uroporphyrinogen decarboxylase: hemE (lpa_02960).
8) Coproporphyrinogen III => Protoporphyrinogen IX. Coproporphyrinogen III + Oxygen <=> Protoporphyrinogen IX + 2 CO2 + 2 H2O (R03220, EC 1.3.3.3). Catalysed by coproporphyrinogen III oxidase: hemF (lpa_01883).
9) Protoporphyrinogen IX => Protoporphyrin. Protoporphyrinogen IX + 3 Acceptor <=> Protoporphyrin + 3 Reduced acceptor (R12605, EC 1.3.99.-). Catalysed by protoporphyrinogen IX oxidase: lpa_02235.
10) Protoporphyrin => Heme. Protoporphyrin + Fe2+ <=> Heme + 2 H+ (R00310, EC 4.98.1.1). Catalysed by protoporphyrin/coproporphyrin ferrochelatase: hemH (lpa_00661).

## Pimeloyl-ACP biosynthesis, BioC-BioH pathway, malonyl-ACP => pimeloyl-ACP (module M00572, complete in this genome)
1) Malonyl-[acyl-carrier protein] => Malonyl-[acp] methyl ester. S-Adenosyl-L-methionine + Malonyl-[acyl-carrier protein] <=> S-Adenosyl-L-homocysteine + Malonyl-[acp] methyl ester (R09543, EC 2.1.1.197). Catalysed by malonyl-CoA O-methyltransferase: bioC (lpa_03340).
2) Malonyl-[acp] methyl ester => 3-Ketoglutaryl-[acp] methyl ester. Malonyl-[acp] methyl ester + Malonyl-[acyl-carrier protein] <=> 3-Ketoglutaryl-[acp] methyl ester + CO2 + Acyl-carrier protein (R10115, EC 2.3.1.179, 2.3.1.41). Catalysed by 3-oxoacyl-[acyl-carrier-protein] synthase I: fabFc (lpa_00575), fabFn (lpa_00576); 3-oxoacyl-[acyl-carrier-protein] synthase II: fabB (lpa_00151), fabB (lpa_02054), lpa_02821.
3) 3-Ketoglutaryl-[acp] methyl ester => 3-Hydroxyglutaryl-[acp] methyl ester. 3-Ketoglutaryl-[acp] methyl ester + NADPH + H+ <=> 3-Hydroxyglutaryl-[acp] methyl ester + NADP+ (R10116, EC 1.1.1.100). Catalysed by 3-oxoacyl-[acyl-carrier protein] reductase: lpa_02052, lpa_03207.
4) 3-Hydroxyglutaryl-[acp] methyl ester => Enoylglutaryl-[acp] methyl ester. 3-Hydroxyglutaryl-[acp] methyl ester <=> Enoylglutaryl-[acp] methyl ester + H2O (R10117, EC 4.2.1.59). Catalysed by 3-hydroxyacyl-[acyl-carrier-protein] dehydratase: lpa_00768.
5) Enoylglutaryl-[acp] methyl ester => Glutaryl-[acp] methyl ester. Enoylglutaryl-[acp] methyl ester + NADPH + H+ <=> Glutaryl-[acp] methyl ester + NADP+ (R10118, EC 1.3.1.10). Catalysed by enoyl-[acyl-carrier protein] reductase I: fabI (lpa_02680).
6) Glutaryl-[acp] methyl ester => 3-Ketopimeloyl-[acp] methyl ester. Glutaryl-[acp] methyl ester + Malonyl-[acyl-carrier protein] <=> 3-Ketopimeloyl-[acp] methyl ester + CO2 + Acyl-carrier protein (R10119, EC 2.3.1.179, 2.3.1.41). Catalysed by 3-oxoacyl-[acyl-carrier-protein] synthase I: fabFc, fabFn; 3-oxoacyl-[acyl-carrier-protein] synthase II: fabB, lpa_02821.
7) 3-Ketopimeloyl-[acp] methyl ester => 3-Hydroxypimeloyl-[acp] methyl ester. 3-Ketopimeloyl-[acp] methyl ester + NADPH + H+ <=> 3-Hydroxypimeloyl-[acp] methyl ester + NADP+ (R10120, EC 1.1.1.100). Catalysed by 3-oxoacyl-[acyl-carrier protein] reductase: lpa_02052, lpa_03207.
8) 3-Hydroxypimeloyl-[acp] methyl ester => Enoylpimeloyl-[acp] methyl ester. 3-Hydroxypimeloyl-[acp] methyl ester <=> Enoylpimeloyl-[acp] methyl ester + H2O (R10121, EC 4.2.1.59). Catalysed by 3-hydroxyacyl-[acyl-carrier-protein] dehydratase: lpa_00768.
9) Enoylpimeloyl-[acp] methyl ester => Pimeloyl-[acyl-carrier protein] methyl ester. Enoylpimeloyl-[acp] methyl ester + NADPH + H+ <=> Pimeloyl-[acyl-carrier protein] methyl ester + NADP+ (R10122, EC 1.3.1.10). Catalysed by enoyl-[acyl-carrier protein] reductase I: fabI.
10) Pimeloyl-[acyl-carrier protein] methyl ester => Pimeloyl-[acyl-carrier protein]. Pimeloyl-[acyl-carrier protein] methyl ester + H2O <=> Pimeloyl-[acyl-carrier protein] + Methanol (R09725, EC 3.1.1.85). Catalysed by pimeloyl-[acyl-carrier protein] methyl ester esterase: bioH (lpa_02147).

## Pyrimidine ribonucleotide biosynthesis, UMP => UDP/UTP,CDP/CTP (module M00052, complete in this genome)
1) UMP <=> UDP. ATP + UMP <=> ADP + UDP (R00158, EC 2.7.4.22). Catalysed by uridylate kinase: pyrH (lpa_02467).
2) UDP <=> UTP. ATP + UDP <=> ADP + UTP (R00156, EC 2.7.4.6). Catalysed by nucleoside-diphosphate kinase: ndk (lpa_02250).
3) UTP => CTP. ATP + UTP + Ammonia <=> ADP + Orthophosphate + CTP (R00571, EC 6.3.4.2). Catalysed by CTP synthase: pyrG (lpa_01837). Alternatively: ATP + UTP + L-Glutamine + H2O <=> ADP + Orthophosphate + CTP + L-Glutamate (R00573, EC 6.3.4.2). Catalysed by CTP synthase: pyrG.
4) CTP <=> CDP. ATP + CDP <=> ADP + CTP (R00570, EC 2.7.4.6). Catalysed by nucleoside-diphosphate kinase: ndk.

## NAD biosynthesis, aspartate => quinolinate => NAD (module M00115, complete in this genome)
1) L-Aspartate => Iminoaspartate. L-Aspartate + Oxygen <=> Iminoaspartate + Hydrogen peroxide (R00481, EC 1.4.3.16). Catalysed by L-aspartate oxidase: nadB (lpa_01217).
2) Iminoaspartate => Quinolinate. Quinolinate + 2 H2O + Orthophosphate <=> Iminoaspartate + Glycerone phosphate (R04292, EC 2.5.1.72). Catalysed by quinolinate synthase: nadA (lpa_01216).
3) Quinolinate => Nicotinate D-ribonucleotide. Nicotinate D-ribonucleotide + Diphosphate + CO2 <=> Quinolinate + 5-Phospho-alpha-D-ribose 1-diphosphate (R03348, EC 2.4.2.19). Catalysed by nicotinate-nucleotide pyrophosphorylase (carboxylating): lpa_01232.
4) Nicotinate D-ribonucleotide => Deamino-NAD+. ATP + Nicotinate D-ribonucleotide <=> Diphosphate + Deamino-NAD+ (R03005, EC 2.7.7.18). Catalysed by nicotinate-nucleotide adenylyltransferase: lpa_01987.
5) Deamino-NAD+ => NAD+. ATP + Deamino-NAD+ + L-Glutamine + H2O <=> AMP + Diphosphate + NAD+ + L-Glutamate (R00257, EC 6.3.5.1). Catalysed by NAD+ synthase (glutamine-hydrolysing): lpa_01137.

## Coenzyme A biosynthesis, pantothenate => CoA (module M00120, complete in this genome)
1) Pantothenate => D-4'-Phosphopantothenate. ATP + Pantothenate <=> ADP + D-4'-Phosphopantothenate (R03018, EC 2.7.1.33). Catalysed by type III pantothenate kinase: lpa_01378.
2) D-4'-Phosphopantothenate => (R)-4'-Phosphopantothenoyl-L-cysteine. CTP + D-4'-Phosphopantothenate + L-Cysteine <=> CMP + Diphosphate + (R)-4'-Phosphopantothenoyl-L-cysteine (R04231, EC 6.3.2.5). Catalysed by phosphopantothenoylcysteine decarboxylase / phosphopantothenate---cysteine ligase: lpa_03625.
3) (R)-4'-Phosphopantothenoyl-L-cysteine => Pantetheine 4'-phosphate. (R)-4'-Phosphopantothenoyl-L-cysteine <=> Pantetheine 4'-phosphate + CO2 (R03269, EC 4.1.1.36). Catalysed by phosphopantothenoylcysteine decarboxylase / phosphopantothenate---cysteine ligase: lpa_03625.
4) Pantetheine 4'-phosphate => Dephospho-CoA. ATP + Pantetheine 4'-phosphate <=> Diphosphate + Dephospho-CoA (R03035, EC 2.7.7.3). Catalysed by pantetheine-phosphate adenylyltransferase: coaD (lpa_00866).
5) Dephospho-CoA => CoA. ATP + Dephospho-CoA <=> ADP + CoA (R00130, EC 2.7.1.24). Catalysed by dephospho-CoA kinase: coaE (lpa_02138).

## Biotin biosynthesis, pimeloyl-ACP/CoA => biotin (module M00123, complete in this genome)
1) Pimeloyl-[acyl-carrier protein] => 8-Amino-7-oxononanoate. Pimeloyl-[acyl-carrier protein] + L-Alanine <=> 8-Amino-7-oxononanoate + Acyl-carrier protein + CO2 (R10124, EC 2.3.1.47). Catalysed by 8-amino-7-oxononanoate synthase: bioF (lpa_02146).
2) New starting compound: Pimeloyl-CoA => 8-Amino-7-oxononanoate. Pimeloyl-CoA + L-Alanine <=> 8-Amino-7-oxononanoate + CoA + CO2 (R03210, EC 2.3.1.47). Catalysed by 8-amino-7-oxononanoate synthase: bioF.
3) 8-Amino-7-oxononanoate => 7,8-Diaminononanoate. S-Adenosyl-L-methionine + 8-Amino-7-oxononanoate <=> S-Adenosyl-4-methylthio-2-oxobutanoate + 7,8-Diaminononanoate (R03231, EC 2.6.1.62). Catalysed by adenosylmethionine---8-amino-7-oxononanoate aminotransferase: bioA (lpa_02143).
4) 7,8-Diaminononanoate => Dethiobiotin. ATP + 7,8-Diaminononanoate + CO2 <=> ADP + Orthophosphate + Dethiobiotin (R03182, EC 6.3.3.3). Catalysed by dethiobiotin synthetase: bioD (lpa_02148).
5) Dethiobiotin => Biotin. Dethiobiotin + Sulfur donor + 2 S-Adenosyl-L-methionine + 2 e- + 2 H+ <=> Biotin + 2 L-Methionine + 2 5'-Deoxyadenosine (R01078, EC 2.8.1.6). Catalysed by biotin synthase: bioB (lpa_02145).

## Adenine ribonucleotide biosynthesis, IMP => ADP,ATP (module M00049, complete in this genome)
1) IMP => N6-(1,2-Dicarboxyethyl)-AMP. GTP + IMP + L-Aspartate <=> GDP + Orthophosphate + N6-(1,2-Dicarboxyethyl)-AMP (R01135, EC 6.3.4.4). Catalysed by adenylosuccinate synthase: purA (lpa_00742).
2) N6-(1,2-Dicarboxyethyl)-AMP => AMP. N6-(1,2-Dicarboxyethyl)-AMP <=> Fumarate + AMP (R01083, EC 4.3.2.2). Catalysed by adenylosuccinate lyase: purB (lpa_01218).
3) AMP => ADP. ATP + AMP <=> 2 ADP (R00127, EC 2.7.4.3). Catalysed by adenylate kinase: adk (lpa_02074).
4) ADP => ATP. ATP + NDP <=> ADP + Nucleoside triphosphate (R00331, EC 2.7.4.6). Catalysed by nucleoside-diphosphate kinase: ndk.

## Lipoic acid biosynthesis, plants and bacteria, octanoyl-ACP => dihydrolipoyl-E2/H (module M00881, complete in this genome)
1) Octanoyl-[acp] => [Lipoyl-carrier protein E2]-N6-octanoyl-L-lysine. Octanoyl-[acp] + Lipoyl-carrier protein E2 <=> [Lipoyl-carrier protein E2]-N6-octanoyl-L-lysine + Acyl-carrier protein (R12427, EC 2.3.1.181). Catalysed by lipoyl(octanoyl) transferase: lipB (lpa_02204).
2) [Lipoyl-carrier protein E2]-N6-octanoyl-L-lysine => Enzyme N6-(dihydrolipoyl)lysine. [Lipoyl-carrier protein E2]-N6-octanoyl-L-lysine + [Fe-S] cluster scaffold protein carrying a [4Fe-4S]2+ cluster + 2 S-Adenosyl-L-methionine + 2 Reduced [2Fe-2S] ferredoxin + 8 H+ <=> Enzyme N6-(dihydrolipoyl)lysine + [Fe-S] cluster scaffold protein + 2 Hydrogen sulfide + 4 Fe2+ + 2 L-Methionine + 2 5'-Deoxyadenosine + 2 Oxidized [2Fe-2S] ferredoxin (R12423, EC 2.8.1.8). Catalysed by lipoyl synthase: lipA (lpa_01148).
3) From the substrate of step 1: Octanoyl-[acp] => [Glycine cleavage system H]-N6-octanoyl-L-lysine. Octanoyl-[acp] + Glycine cleavage system H <=> [Glycine cleavage system H]-N6-octanoyl-L-lysine + Acyl-carrier protein (R12428, EC 2.3.1.181). Catalysed by lipoyl(octanoyl) transferase: lipB.
4) [Glycine cleavage system H]-N6-octanoyl-L-lysine => Dihydrolipoylprotein. [Glycine cleavage system H]-N6-octanoyl-L-lysine + [Fe-S] cluster scaffold protein carrying a [4Fe-4S]2+ cluster + 2 S-Adenosyl-L-methionine + 2 Reduced [2Fe-2S] ferredoxin + 8 H+ <=> Dihydrolipoylprotein + [Fe-S] cluster scaffold protein + 2 Hydrogen sulfide + 4 Fe2+ + 2 L-Methionine + 2 5'-Deoxyadenosine + 2 Oxidized [2Fe-2S] ferredoxin (R12424, EC 2.8.1.8). Catalysed by lipoyl synthase: lipA.

## Glutathione biosynthesis, glutamate => glutathione (module M00118, complete in this genome)
1) L-Glutamate => gamma-L-Glutamyl-L-cysteine. ATP + L-Glutamate + L-Cysteine <=> ADP + Orthophosphate + gamma-L-Glutamyl-L-cysteine (R00894, EC 6.3.2.2). Catalysed by glutamate---cysteine ligase: lpa_02669.
2) gamma-L-Glutamyl-L-cysteine => Glutathione. ATP + gamma-L-Glutamyl-L-cysteine + Glycine <=> ADP + Orthophosphate + Glutathione (R00497, EC 6.3.2.3). Catalysed by glutathione synthase: lpa_02668.

## Riboflavin biosynthesis, plants and bacteria, GTP => riboflavin/FMN/FAD (module M00125, partly present)
1) GTP => 2,5-Diamino-6-(5-phospho-D-ribosylamino)pyrimidin-4(3H)-one. GTP + 4 H2O <=> Formate + 2,5-Diamino-6-(5-phospho-D-ribosylamino)pyrimidin-4(3H)-one + 2 Orthophosphate (R00425, EC 3.5.4.25). Catalysed by 3,4-dihydroxy 2-butanone 4-phosphate synthase / GTP cyclohydrolase II: ribA (lpa_01835).
2) 2,5-Diamino-6-(5-phospho-D-ribosylamino)pyrimidin-4(3H)-one => 5-Amino-6-(5'-phosphoribosylamino)uracil. 2,5-Diamino-6-(5-phospho-D-ribosylamino)pyrimidin-4(3H)-one + H2O <=> 5-Amino-6-(5'-phosphoribosylamino)uracil + Ammonia (R03459, EC 3.5.4.26). Catalysed by diaminohydroxyphosphoribosylaminopyrimidine deaminase / 5-amino-6-(5-phosphoribosylamino)uracil reductase: ribD (lpa_01832).
3) 5-Amino-6-(5'-phosphoribosylamino)uracil => 5-Amino-6-(5'-phospho-D-ribitylamino)uracil. 5-Amino-6-(5'-phospho-D-ribitylamino)uracil + NADP+ <=> 5-Amino-6-(5'-phosphoribosylamino)uracil + NADPH + H+ (R03458, EC 1.1.1.193). Catalysed by diaminohydroxyphosphoribosylaminopyrimidine deaminase / 5-amino-6-(5-phosphoribosylamino)uracil reductase: ribD.
4) 5-Amino-6-(5'-phospho-D-ribitylamino)uracil => 5-Amino-6-(1-D-ribitylamino)uracil. Reaction R07280. No gene is listed for this step.
5) New starting compound: D-Ribulose 5-phosphate => L-3,4-Dihydroxybutan-2-one 4-phosphate. D-Ribulose 5-phosphate <=> L-3,4-Dihydroxybutan-2-one 4-phosphate + Formate (R07281, EC 4.1.99.12). Catalysed by 3,4-dihydroxy 2-butanone 4-phosphate synthase / GTP cyclohydrolase II: ribA.
6) 5-Amino-6-(1-D-ribitylamino)uracil + L-3,4-Dihydroxybutan-2-one 4-phosphate => 6,7-Dimethyl-8-(D-ribityl)lumazine. 5-Amino-6-(1-D-ribitylamino)uracil + L-3,4-Dihydroxybutan-2-one 4-phosphate <=> 6,7-Dimethyl-8-(D-ribityl)lumazine + 2 H2O + Orthophosphate (R04457, EC 2.5.1.78). Catalysed by 6,7-dimethyl-8-ribityllumazine synthase: ribH (lpa_01836).
7) 6,7-Dimethyl-8-(D-ribityl)lumazine => Riboflavin. 2 6,7-Dimethyl-8-(D-ribityl)lumazine <=> Riboflavin + 5-Amino-6-(1-D-ribitylamino)uracil (R00066, EC 2.5.1.9). Catalysed by riboflavin synthase: lpa_01833.
8) Riboflavin => FMN. ATP + Riboflavin <=> ADP + FMN (R00549, EC 2.7.1.26). Catalysed by riboflavin kinase / FMN adenylyltransferase: ribF (lpa_01410).
9) FMN => FAD. ATP + FMN <=> Diphosphate + FAD (R00161, EC 2.7.7.2). Catalysed by riboflavin kinase / FMN adenylyltransferase: ribF.

## Ubiquinone biosynthesis, prokaryotes, chorismate (+ polyprenyl-PP) => ubiquinol (module M00117, partly present)
1) Chorismate <=> 4-Hydroxybenzoate. Reaction R01302. No gene is listed for this step.
2) 4-Hydroxybenzoate + all-trans-Polyprenyl diphosphate => 4-Hydroxy-3-polyprenylbenzoate. all-trans-Polyprenyl diphosphate + 4-Hydroxybenzoate <=> 4-Hydroxy-3-polyprenylbenzoate + Diphosphate (R05000, EC 2.5.1.39). Catalysed by 4-hydroxybenzoate polyprenyltransferase: lpa_02095.
3) 4-Hydroxy-3-polyprenylbenzoate => 2-Polyprenylphenol. 2-Polyprenylphenol + CO2 <=> 4-Hydroxy-3-polyprenylbenzoate (R04985, EC 4.1.1.98). Catalysed by 4-hydroxy-3-polyprenylbenzoate decarboxylase: ubiD (lpa_04290); flavin prenyltransferase: ubiX (lpa_04191).
4) 2-Polyprenylphenol => 2-Polyprenyl-6-hydroxyphenol. 2-Polyprenylphenol + NADPH + H+ + Oxygen <=> 2-Polyprenyl-6-hydroxyphenol + NADP+ + H2O (R08768, EC 1.14.13.240). Catalysed by 2-polyprenylphenol 6-hydroxylase: ubiH (lpa_00123).
5) 2-Polyprenyl-6-hydroxyphenol => 2-Polyprenyl-6-methoxyphenol. 2-Polyprenyl-6-hydroxyphenol + S-Adenosyl-L-methionine <=> 2-Polyprenyl-6-methoxyphenol + S-Adenosyl-L-homocysteine (R08769, EC 2.1.1.222). Catalysed by 2-polyprenyl-6-hydroxyphenyl methylase / 3-demethylubiquinone-9 3-methyltransferase: ubiG (lpa_02451).
6) 2-Polyprenyl-6-methoxyphenol => 2-Methoxy-6-all-trans-polyprenyl-1,4-benzoquinol. 2-Polyprenyl-6-methoxyphenol + Oxygen <=> 2-Methoxy-6-all-trans-polyprenyl-1,4-benzoquinol + H2O (R12658, EC 1.14.13.-). Catalysed by 2-octaprenyl-6-methoxyphenol hydroxylase: ubiH (lpa_00121).
7) 2-Methoxy-6-all-trans-polyprenyl-1,4-benzoquinol => 5-Methoxy-2-methyl-3-(all-trans-polyprenyl)benzene-1,4-diol. S-Adenosyl-L-methionine + 2-Methoxy-6-all-trans-polyprenyl-1,4-benzoquinol <=> S-Adenosyl-L-homocysteine + 5-Methoxy-2-methyl-3-(all-trans-polyprenyl)benzene-1,4-diol (R09737, EC 2.1.1.201). Catalysed by demethylmenaquinone methyltransferase / 2-methoxy-6-polyprenyl-1,4-benzoquinol methylase: ubiE (lpa_04238).
8) 5-Methoxy-2-methyl-3-(all-trans-polyprenyl)benzene-1,4-diol => 3-Demethylubiquinol. 5-Methoxy-2-methyl-3-(all-trans-polyprenyl)benzene-1,4-diol + Reduced acceptor + Oxygen <=> 3-Demethylubiquinol + Acceptor + H2O (R12067, EC 1.14.99.60). Catalysed by 3-demethoxyubiquinol 3-hydroxylase: lpa_00038.
9) 3-Demethylubiquinol => Ubiquinol. S-Adenosyl-L-methionine + 3-Demethylubiquinol <=> S-Adenosyl-L-homocysteine + Ubiquinol (R12657, EC 2.1.1.64). Catalysed by 2-polyprenyl-6-hydroxyphenyl methylase / 3-demethylubiquinone-9 3-methyltransferase: ubiG.

## Tetrahydrofolate biosynthesis, mediated by ribA and trpF, GTP => THF (module M00840, partly present)
1) GTP => 2,5-Diamino-6-(5-phospho-D-ribosylamino)pyrimidin-4(3H)-one. Reaction R00425 (ribA), as in step 1 of module M00125.
2) 2,5-Diamino-6-(5-phospho-D-ribosylamino)pyrimidin-4(3H)-one => Dihydroneopterin phosphate. Reaction R11072. No gene is listed for this step.
3) Dihydroneopterin phosphate => 7,8-Dihydroneopterin. Reaction R04621. No gene is listed for this step.
4) 7,8-Dihydroneopterin => 6-(Hydroxymethyl)-7,8-dihydropterin. 7,8-Dihydroneopterin <=> Glycolaldehyde + 6-(Hydroxymethyl)-7,8-dihydropterin (R03504, EC 4.1.2.25). Catalysed by 7,8-dihydroneopterin aldolase/epimerase/oxygenase: folB (lpa_02961).
5) 6-(Hydroxymethyl)-7,8-dihydropterin => 6-Hydroxymethyl-7,8-dihydropterin diphosphate. ATP + 6-(Hydroxymethyl)-7,8-dihydropterin <=> AMP + 6-Hydroxymethyl-7,8-dihydropterin diphosphate (R03503, EC 2.7.6.3). Catalysed by 2-amino-4-hydroxy-6-hydroxymethyldihydropteridine diphosphokinase: folK (lpa_02240).
6) From the product of step 4: 6-(Hydroxymethyl)-7,8-dihydropterin => Dihydropteroate. 6-(Hydroxymethyl)-7,8-dihydropterin + 4-Aminobenzoate <=> Dihydropteroate + H2O (R03066, EC 2.5.1.15). Catalysed by dihydropteroate synthase: folP (lpa_04065).
7) From the product of step 5: 6-Hydroxymethyl-7,8-dihydropterin diphosphate => Dihydropteroate. 6-Hydroxymethyl-7,8-dihydropterin diphosphate + 4-Aminobenzoate <=> Diphosphate + Dihydropteroate (R03067, EC 2.5.1.15). Catalysed by dihydropteroate synthase: folP.
8) Dihydropteroate => Dihydrofolate. ATP + Dihydropteroate + L-Glutamate <=> ADP + Orthophosphate + Dihydrofolate (R02237, EC 6.3.2.12, 6.3.2.17). Catalysed by dihydrofolate synthase / folylpolyglutamate synthase: folC (lpa_01983).
9) Dihydrofolate <=> Tetrahydrofolate. Tetrahydrofolate + NAD+ <=> Dihydrofolate + NADH + H+ (R00936, EC 1.5.1.3). Catalysed by dihydrofolate reductase: folA (lpa_00514). Alternatively: Tetrahydrofolate + NADP+ <=> Dihydrofolate + NADPH + H+ (R00939, EC 1.5.1.3). Catalysed by dihydrofolate reductase: folA.

## De novo pyrimidine biosynthesis, glutamine (+ PRPP) => UMP (module M00051, partly present)
1) L-Glutamine => Carbamoyl phosphate. 2 ATP + L-Glutamine + HCO3- + H2O <=> 2 ADP + Orthophosphate + L-Glutamate + Carbamoyl phosphate (R00575, EC 6.3.5.5). Catalysed by carbamoyl-phosphate synthase large subunit: carB (lpa_03840); carbamoyl-phosphate synthase small subunit: carA (lpa_02954).
2) Carbamoyl phosphate => N-Carbamoyl-L-aspartate. Carbamoyl phosphate + L-Aspartate <=> Orthophosphate + N-Carbamoyl-L-aspartate (R01397, EC 2.1.3.2). Catalysed by aspartate carbamoyltransferase catalytic subunit: pyrB (lpa_00920).
3) N-Carbamoyl-L-aspartate => (S)-Dihydroorotate. (S)-Dihydroorotate + H2O <=> N-Carbamoyl-L-aspartate (R01993, EC 3.5.2.3). Catalysed by dihydroorotase: pyrC (lpa_04344).
4) (S)-Dihydroorotate => Orotate. (S)-Dihydroorotate + Quinone <=> Orotate + Hydroquinone (R01868, EC 1.3.5.2). Catalysed by dihydroorotate dehydrogenase: pyrD (lpa_02633).
5) Orotate + 5-Phospho-alpha-D-ribose 1-diphosphate => Orotidine 5'-phosphate. Orotidine 5'-phosphate + Diphosphate <=> Orotate + 5-Phospho-alpha-D-ribose 1-diphosphate (R01870, EC 2.4.2.10). Catalysed by orotate phosphoribosyltransferase: pyrE (lpa_01865).
6) Orotidine 5'-phosphate => UMP. Orotidine 5'-phosphate <=> UMP + CO2 (R00965, EC 4.1.1.23). Catalysed by orotidine-5'-phosphate decarboxylase: pyrF (lpa_02089).

## Pyridoxal phosphate biosynthesis, erythrose-4P => pyridoxal-P (module M00124, partly present)
1) D-Erythrose 4-phosphate <=> 4-Phospho-D-erythronate. Reaction R01825. No gene is listed for this step.
2) 4-Phospho-D-erythronate <=> 2-Oxo-3-hydroxy-4-phosphobutanoate. 4-Phospho-D-erythronate + NAD+ <=> 2-Oxo-3-hydroxy-4-phosphobutanoate + NADH + H+ (R04210, EC 1.1.1.290). Catalysed by erythronate-4-phosphate dehydrogenase: lpa_01387.
3) 2-Oxo-3-hydroxy-4-phosphobutanoate <=> O-Phospho-4-hydroxy-L-threonine. O-Phospho-4-hydroxy-L-threonine + 2-Oxoglutarate <=> 2-Oxo-3-hydroxy-4-phosphobutanoate + L-Glutamate (R05085, EC 2.6.1.52). Catalysed by phosphoserine aminotransferase: serC (lpa_02081).
4) O-Phospho-4-hydroxy-L-threonine => 2-Amino-3-oxo-4-phosphonooxybutyrate. O-Phospho-4-hydroxy-L-threonine + NAD+ <=> 2-Amino-3-oxo-4-phosphonooxybutyrate + NADH + H+ (R05681, EC 1.1.1.262). Catalysed by 4-hydroxythreonine-4-phosphate dehydrogenase: pdxA (lpa_00513).
5) 2-Amino-3-oxo-4-phosphonooxybutyrate => 3-Amino-2-oxopropyl phosphate. 2-Amino-3-oxo-4-phosphonooxybutyrate <=> 3-Amino-2-oxopropyl phosphate + CO2 (R07406, EC 1.1.1.262). Catalysed by 4-hydroxythreonine-4-phosphate dehydrogenase: pdxA.
6) 3-Amino-2-oxopropyl phosphate => Pyridoxine phosphate. 3-Amino-2-oxopropyl phosphate + 1-Deoxy-D-xylulose 5-phosphate <=> Pyridoxine phosphate + Orthophosphate + 2 H2O (R05838, EC 2.6.99.2). Catalysed by pyridoxine 5-phosphate synthase: pdxJ (lpa_01425).
7) Pyridoxine phosphate => Pyridoxal phosphate. Pyridoxine phosphate + Oxygen <=> Hydrogen peroxide + Pyridoxal phosphate (R00278, EC 1.4.3.5). Catalysed by pyridoxamine 5'-phosphate oxidase: lpa_00854, pdxH (lpa_03063).

## C1-unit interconversion, prokaryotes (module M00140, partly present)
1) Tetrahydrofolate => 5,10-Methylenetetrahydrofolate. 5,10-Methylenetetrahydrofolate + Glycine + H2O <=> Tetrahydrofolate + L-Serine (R00945, EC 2.1.2.1). Catalysed by glycine hydroxymethyltransferase: glyA (lpa_01124).
2) 5,10-Methylenetetrahydrofolate <=> 5,10-Methenyltetrahydrofolate. 5,10-Methylenetetrahydrofolate + NADP+ <=> 5,10-Methenyltetrahydrofolate + NADPH (R01220, EC 1.5.1.5). Catalysed by methylenetetrahydrofolate dehydrogenase (NADP+) / methenyltetrahydrofolate cyclohydrolase: folD (lpa_01931).
3) 5,10-Methenyltetrahydrofolate <=> 10-Formyltetrahydrofolate. 5,10-Methenyltetrahydrofolate + H2O <=> 10-Formyltetrahydrofolate + H+ (R01655, EC 3.5.4.9). Catalysed by methylenetetrahydrofolate dehydrogenase (NADP+) / methenyltetrahydrofolate cyclohydrolase: folD.
4) 10-Formyltetrahydrofolate => Tetrahydrofolate. Reaction R00943. No gene is listed for this step.

## Pantothenate biosynthesis, valine/L-aspartate => pantothenate (module M00119, partly present)
1) L-Valine <=> 3-Methyl-2-oxobutanoic acid. Reaction R01214. No gene is listed for this step.
2) 3-Methyl-2-oxobutanoic acid => 2-Dehydropantoate. 5,10-Methylenetetrahydrofolate + 3-Methyl-2-oxobutanoic acid + H2O <=> Tetrahydrofolate + 2-Dehydropantoate (R01226, EC 2.1.2.11). Catalysed by 3-methyl-2-oxobutanoate hydroxymethyltransferase: panB (lpa_03893).
3) 2-Dehydropantoate => (R)-Pantoate. Reaction R02472. No gene is listed for this step.
4) New starting compound: L-Aspartate => beta-Alanine. L-Aspartate <=> beta-Alanine + CO2 (R00489, EC 4.1.1.11). Catalysed by aspartate 1-decarboxylase: panD (lpa_04285).
5) (R)-Pantoate + beta-Alanine => Pantothenate. ATP + (R)-Pantoate + beta-Alanine <=> AMP + Diphosphate + Pantothenate (R02473, EC 6.3.2.1). Catalysed by pantoate--beta-alanine ligase: lpa_03894.

## Further reactions
  Uroporphyrinogen III => Precorrin 2. 2 S-Adenosyl-L-methionine + Uroporphyrinogen III <=> 2 S-Adenosyl-L-homocysteine + Precorrin 2 (R03194, EC 2.1.1.107). Catalysed by uroporphyrin-III C-methyltransferase: hemX (lpa_03994).
  1-Deoxy-D-xylulose 5-phosphate + Iminoglycine + Thiocarboxy-[sulfur-carrier protein] => 2-[(2R,5Z)-2-Carboxy-4-methylthiazol-5(2H)-ylidene]ethyl phosphate. 1-Deoxy-D-xylulose 5-phosphate + Iminoglycine + Thiocarboxy-[sulfur-carrier protein] <=> 2-[(2R,5Z)-2-Carboxy-4-methylthiazol-5(2H)-ylidene]ethyl phosphate + Sulfur-carrier protein + 2 H2O (R10247, EC 2.8.1.10). Catalysed by thiazole synthase: lpa_02277.
  4-Amino-2-methyl-5-(phosphooxymethyl)pyrimidine => 4-Amino-5-hydroxymethyl-2-methylpyrimidine diphosphate. ATP + 4-Amino-2-methyl-5-(phosphooxymethyl)pyrimidine <=> ADP + 4-Amino-5-hydroxymethyl-2-methylpyrimidine diphosphate (R04509, EC 2.7.4.7). Catalysed by hydroxymethylpyrimidine kinase / phosphomethylpyrimidine kinase / thiamine-phosphate diphosphorylase: thiD (lpa_02278).
  4-Amino-5-hydroxymethyl-2-methylpyrimidine diphosphate + 2-(2-Carboxy-4-methylthiazol-5-yl)ethyl phosphate => Thiamin monophosphate. 4-Amino-5-hydroxymethyl-2-methylpyrimidine diphosphate + 2-(2-Carboxy-4-methylthiazol-5-yl)ethyl phosphate <=> Thiamin monophosphate + Diphosphate + CO2 (R10712, EC 2.5.1.3). Catalysed by hydroxymethylpyrimidine kinase / phosphomethylpyrimidine kinase / thiamine-phosphate diphosphorylase: thiD.
  Thiamin monophosphate => Thiamin diphosphate. ATP + Thiamin monophosphate <=> ADP + Thiamin diphosphate (R00617, EC 2.7.4.16). Catalysed by thiamine-monophosphate kinase: thiL (lpa_01128).
  Demethylmenaquinol => Menaquinol. Demethylmenaquinol + S-Adenosyl-L-methionine <=> Menaquinol + S-Adenosyl-L-homocysteine (R09736, EC 2.1.1.163). Catalysed by demethylmenaquinone methyltransferase / 2-methoxy-6-polyprenyl-1,4-benzoquinol methylase: ubiE.
  Coproporphyrin III => Fe-coproporphyrin III. Fe-coproporphyrin III + 2 H+ <=> Coproporphyrin III + Fe2+ (R11329, EC 4.99.1.9). Catalysed by protoporphyrin/coproporphyrin ferrochelatase: hemH.
  L-Kynurenine => 3-Hydroxy-L-kynurenine. L-Kynurenine + Oxygen + NADPH + H+ <=> 3-Hydroxy-L-kynurenine + NADP+ + H2O (R01960, EC 1.14.13.9). Catalysed by kynurenine 3-monooxygenase: lpa_01349.
  Glycine => Iminoglycine. Glycine + Oxygen <=> Iminoglycine + Hydrogen peroxide (R07463, EC 1.4.3.19). Catalysed by glycine oxidase: lpa_02274.
  Thiamine => Thiamin diphosphate. ATP + Thiamine <=> AMP + Thiamin diphosphate (R00619, EC 2.7.6.2). Catalysed by thiamine pyrophosphokinase: lpa_03642.
  Pyridoxal phosphate => 4-Amino-2-methyl-5-(phosphooxymethyl)pyrimidine. Pyridoxal phosphate + L-Histidine <=> 4-Amino-2-methyl-5-(phosphooxymethyl)pyrimidine (R10686). Catalysed by pyrimidine precursor biosynthesis enzyme: lpa_02272.
  8-Amino-7-(carboxyamino)nonanoate => Dethiobiotin. 8-Amino-7-(carboxyamino)nonanoate + ATP <=> Dethiobiotin + ADP + Orthophosphate (R12934, EC 6.3.3.3). Catalysed by dethiobiotin synthetase: bioD.
  Chorismate => 4-Amino-4-deoxychorismate. Chorismate + L-Glutamine <=> 4-Amino-4-deoxychorismate + L-Glutamate (R01716, EC 2.6.1.85). Catalysed by para-aminobenzoate synthetase component I: papB (lpa_02259).
  4-Amino-4-deoxychorismate => 4-Aminobenzoate. 4-Amino-4-deoxychorismate <=> 4-Aminobenzoate + Pyruvate (R05553, EC 4.1.3.38). Catalysed by 4-amino-4-deoxychorismate lyase: lpa_00930.
  Phylloquinone => Phylloquinol. Phylloquinone + NADH + H+ <=> Phylloquinol + NAD+ (R03816, EC 1.6.5.2). Catalysed by NAD(P)H dehydrogenase (quinone): wrbA (lpa_01010).
  Heme => Heme O. Heme + H2O + trans,trans-Farnesyl diphosphate <=> Heme O + Diphosphate (R07411, EC 2.5.1.141). Catalysed by heme o synthase: lpa_00647.
  Heme O => Heme A. Heme O + H2O + 2 Acceptor <=> Heme A + 2 Reduced acceptor (R07412, EC 1.17.99.9). Catalysed by heme a synthase: ctaA (lpa_00645).
  GTP => 7,8-Dihydroneopterin 3'-triphosphate. GTP + H2O <=> 7,8-Dihydroneopterin 3'-triphosphate + Formate (R00424, EC 3.5.4.16). Catalysed by GTP cyclohydrolase IA: folE (lpa_04034).
  7,8-Dihydroneopterin 3'-triphosphate => 6-Pyruvoyltetrahydropterin. 7,8-Dihydroneopterin 3'-triphosphate <=> 6-Pyruvoyltetrahydropterin + Triphosphate (R04286, EC 4.2.3.12). Catalysed by 6-pyruvoyltetrahydropterin/6-carboxytetrahydropterin synthase: lpa_04166.
  4-Methyl-5-(2-phosphooxyethyl)thiazole + 4-Amino-5-hydroxymethyl-2-methylpyrimidine diphosphate => Thiamin monophosphate. 4-Amino-5-hydroxymethyl-2-methylpyrimidine diphosphate + 4-Methyl-5-(2-phosphooxyethyl)thiazole <=> Diphosphate + Thiamin monophosphate (R03223, EC 2.5.1.3). Catalysed by hydroxymethylpyrimidine kinase / phosphomethylpyrimidine kinase / thiamine-phosphate diphosphorylase: thiD.
  Menaquinone => Menaquinol. Menaquinone + H+ + NADH <=> Menaquinol + NAD+ (R02964, EC 1.6.5.2). Catalysed by NAD(P)H dehydrogenase (quinone): wrbA.
  NAD+ => NADP+. ATP + NAD+ <=> ADP + NADP+ (R00104, EC 2.7.1.23). Catalysed by NAD+ kinase: lpa_04100.
  Dihydrofolate <=> Folate. Dihydrofolate + NAD+ <=> Folate + NADH + H+ (R02235, EC 1.5.1.3). Catalysed by dihydrofolate reductase: folA.
  Folate => Tetrahydrofolate. Tetrahydrofolate + 2 NAD+ <=> Folate + 2 NADH + 2 H+ (R00937, EC 1.5.1.3). Catalysed by dihydrofolate reductase: folA.
  Tetrahydrofolate <=> THF-L-glutamate. ATP + Tetrahydrofolate + L-Glutamate <=> ADP + Orthophosphate + THF-L-glutamate (R00942, EC 6.3.2.17). Catalysed by dihydrofolate synthase / folylpolyglutamate synthase: folC.
  Folate => Tetrahydrofolate. Tetrahydrofolate + 2 NADP+ <=> Folate + 2 NADPH + 2 H+ (R00940, EC 1.5.1.3). Catalysed by dihydrofolate reductase: folA.
  Dihydrofolate <=> Folate. Dihydrofolate + NADP+ <=> Folate + NADPH + H+ (R02236, EC 1.5.1.3). Catalysed by dihydrofolate reductase: folA.
  4-Amino-5-hydroxymethyl-2-methylpyrimidine => 4-Amino-2-methyl-5-(phosphooxymethyl)pyrimidine. ATP + 4-Amino-5-hydroxymethyl-2-methylpyrimidine <=> ADP + 4-Amino-2-methyl-5-(phosphooxymethyl)pyrimidine (R03471, EC 2.7.1.49). Catalysed by hydroxymethylpyrimidine kinase / phosphomethylpyrimidine kinase / thiamine-phosphate diphosphorylase: thiD.
  Enzyme N6-(dihydrolipoyl)lysine <=> Enzyme N6-(lipoyl)lysine. Enzyme N6-(dihydrolipoyl)lysine + NAD+ <=> Enzyme N6-(lipoyl)lysine + NADH + H+ (R07618, EC 1.8.1.4). Catalysed by dihydrolipoyl dehydrogenase: lpdA (lpa_02193).
  L-Methionine => S-Adenosyl-L-methionine. Orthophosphate + Diphosphate + S-Adenosyl-L-methionine <=> ATP + L-Methionine + H2O (R00177, EC 2.5.1.6). Catalysed by S-adenosylmethionine synthetase: metK (lpa_02952).
  Nicotinamide => Nicotinate. Nicotinamide + H2O <=> Nicotinate + Ammonia (R01268, EC 3.5.1.19). Catalysed by nicotinamidase/pyrazinamidase: lpa_00470.
  Nicotinate => Nicotinate D-ribonucleotide. Nicotinate D-ribonucleotide + Diphosphate + ADP + Orthophosphate <=> Nicotinate + 5-Phospho-alpha-D-ribose 1-diphosphate + ATP + H2O + H+ (R01724, EC 6.3.4.21). Catalysed by nicotinate phosphoribosyltransferase: pncB (lpa_00469).
  Biopterin => Tetrahydrobiopterin. Tetrahydrobiopterin + 2 NADP+ <=> Biopterin + 2 NADPH + 2 H+ (R01812, EC 1.5.1.33). Catalysed by pteridine reductase: lpa_04163.
  3-(4-Hydroxyphenyl)pyruvate => Homogentisate. 3-(4-Hydroxyphenyl)pyruvate + Oxygen <=> Homogentisate + CO2 (R02521, EC 1.13.11.27). Catalysed by 4-hydroxyphenylpyruvate dioxygenase: lpa_03277.
  L-Cysteine => [Enzyme]-S-sulfanylcysteine. [Enzyme]-cysteine + L-Cysteine <=> [Enzyme]-S-sulfanylcysteine + L-Alanine (R07460, EC 2.8.1.7). Catalysed by cysteine desulfurase: nifS (lpa_02530).
  Biopterin => 7,8-Dihydrobiopterin. 7,8-Dihydrobiopterin + NADP+ <=> Biopterin + NADPH + H+ (R12644, EC 1.5.1.33). Catalysed by pteridine reductase: lpa_04163.
  7,8-Dihydrobiopterin => Tetrahydrobiopterin. Tetrahydrobiopterin + NADP+ <=> 7,8-Dihydrobiopterin + NADPH + H+ (R11765, EC 1.5.1.3, 1.5.1.33). Catalysed by dihydrofolate reductase: folA; pteridine reductase: lpa_04163.
  THF-polyglutamate <=> THF-polyglutamate. ATP + THF-polyglutamate(n) + L-Glutamate <=> ADP + Orthophosphate + THF-polyglutamate(n+1) (R04241, EC 6.3.2.17). Catalysed by dihydrofolate synthase / folylpolyglutamate synthase: folC.

## Modules complete in this genome
  Adenine ribonucleotide biosynthesis, IMP => ADP,ATP (M00049)
  Pyrimidine ribonucleotide biosynthesis, UMP => UDP/UTP,CDP/CTP (M00052)
  NAD biosynthesis, aspartate => quinolinate => NAD (M00115)
  Glutathione biosynthesis, glutamate => glutathione (M00118)
  Coenzyme A biosynthesis, pantothenate => CoA (M00120)
  Heme biosynthesis, plants and bacteria, glutamate => heme (M00121)
  Biotin biosynthesis, pimeloyl-ACP/CoA => biotin (M00123)
  Pimeloyl-ACP biosynthesis, BioC-BioH pathway, malonyl-ACP => pimeloyl-ACP (M00572)
  Lipoic acid biosynthesis, plants and bacteria, octanoyl-ACP => dihydrolipoyl-E2/H (M00881)
